One subsystem of AGORA2 Stenotrophomonas maltophilia AU12 09, a genome-scale metabolic model of Stenotrophomonas maltophilia AU12 09, version 2.01: 19 reactions and 7 genes.

reaction | equation | compartment | EC | gene rule | PMID
alpha-amino acid:NAD+ oxidoreductase (deaminating) | alpha-Amino acid + H2O + NAD+ <-> 2-Oxocarboxylate + NADH + Ammonium | cytosol | - | WP_004153019.1 or C405_RS07765 | -
Hydrolysis of L-alanyl-L-aspartate | L-alanyl-L-aspartate + H2O <-> L-alanine + L-aspartate | cytosol | 3.4.11.23 | (C405_RS16280 or C405_RS15775) or C405_RS19375 or C405_RS18390 or C405_RS02095 or C405_RS18390 | -
Hydrolysis of L-alanyl-L-glutamine | L-alanyl-L-glutamine + H2O <-> L-alanine + L-glutamine | cytosol | 3.4.11.23 | (C405_RS16280 or C405_RS15775) or C405_RS19375 or C405_RS18390 or C405_RS02095 or C405_RS18390 | -
Hydrolysis of L-alanyl-L-glutamate | L-alanyl-L-glutamate + H2O <-> L-alanine + L-glutamate | cytosol | 3.4.11.23 | (C405_RS16280 or C405_RS15775) or C405_RS19375 or C405_RS18390 or C405_RS02095 or C405_RS18390 | -
Hydrolysis of L-alanylglycine | L-alanylglycine + H2O <-> L-alanine + Glycine | cytosol | 3.4.11.23 | (C405_RS16280 or C405_RS15775) or C405_RS19375 or C405_RS18390 or C405_RS02095 or C405_RS18390 | -
Hydrolysis of L-alanyl-L-histidine | L-alanyl-L-histidine + H2O <-> L-alanine + L-histidine | cytosol | 3.4.11.23 | (C405_RS16280 or C405_RS15775) or C405_RS19375 or C405_RS18390 or C405_RS02095 or C405_RS18390 | -
Hydrolysis of L-alanyl-L-leucine | L-alanyl-L-leucine + H2O <-> L-alanine + L-leucine | cytosol | 3.4.11.23 | (C405_RS16280 or C405_RS15775) or C405_RS19375 or C405_RS18390 or C405_RS02095 or C405_RS18390 | -
Hydrolysis of L-alanyl-L-threonine | L-alanyl-L-threonine + H2O <-> L-alanine + L-threonine | cytosol | 3.4.11.23 | (C405_RS16280 or C405_RS15775) or C405_RS19375 or C405_RS18390 or C405_RS02095 or C405_RS18390 | -
Hydrolysis of L-methionyl-L-alanine | H2O + L-methionyl-L-alanine <-> L-alanine + L-methionine | cytosol | 3.4.11.23 | (C405_RS15775 or C405_RS16280) or C405_RS19375 or C405_RS18390 or C405_RS02095 or C405_RS18390 | -
Hydrolysis of Glycyl-L-methionine | Glycyl-L-methionine + H2O <-> Glycine + L-methionine | cytosol | 3.4.11.23 | (C405_RS15775 or C405_RS16280) or C405_RS19375 or C405_RS18390 or C405_RS02095 or C405_RS18390 | -
Hydrolysis of Glycyl-L-asparagine | Glycyl-L-asparagine + H2O <-> L-asparagine + Glycine | cytosol | 3.4.11.23 | (C405_RS16280 or C405_RS15775) or C405_RS19375 or C405_RS18390 or C405_RS02095 or C405_RS18390 | -
Hydrolysis of Glycyl-L-aspartate | Glycyl-L-aspartate + H2O <-> L-aspartate + Glycine | cytosol | 3.4.11.23 | (C405_RS15775 or C405_RS16280) or C405_RS19375 or C405_RS18390 or C405_RS02095 or C405_RS18390 | -
Hydrolysis of Glycyl-L-glutamine | Glycyl-L-glutamine + H2O <-> L-glutamine + Glycine | cytosol | 3.4.11.23 | (C405_RS16280 or C405_RS15775) or C405_RS19375 or C405_RS18390 or C405_RS02095 or C405_RS18390 | -
Hydrolysis of Glycyl-L-glutamate | Glycyl-L-glutamate + H2O <-> L-glutamate + Glycine | cytosol | 3.4.11.23 | (C405_RS15775 or C405_RS16280) or C405_RS19375 or C405_RS18390 or C405_RS02095 or C405_RS18390 | -
Hydrolysis of Glycylleucine | Glycylleucine + H2O <-> Glycine + L-leucine | cytosol | 3.4.11.2 | (C405_RS15775 or C405_RS16280) or C405_RS19375 or C405_RS18390 or C405_RS02095 or C405_RS18390 | -
Hydrolysis of Glycylphenylalanine | Glycylphenylalanine + H2O <-> Glycine + L-phenylalanine | cytosol | 3.4.11.2 | (C405_RS15775 or C405_RS16280) or C405_RS19375 or C405_RS18390 or C405_RS02095 or C405_RS18390 | -
Hydrolysis of Prolylglycine | Glycylproline + H2O <-> Glycine + L-proline | cytosol | 3.4.13.18 | (C405_RS16280 or C405_RS15775) or C405_RS19375 or C405_RS18390 or C405_RS02095 or C405_RS18390 | -
Hydrolysis of Glycyl-L-tyrosine | Glycyl-L-tyrosine + H2O <-> Glycine + L-tyrosine | cytosol | 3.4.11.23 | (C405_RS16280 or C405_RS15775) or C405_RS19375 or C405_RS18390 or C405_RS02095 or C405_RS18390 | -
Gly-Cys aminopeptidase | Gly-Cys + H2O -> L-cysteine + Glycine | cytosol | - | (C405_RS16280 or C405_RS15775) or C405_RS19375 or C405_RS18390 or C405_RS02095 or C405_RS18390 | -

Genes: WP_004153019.1, C405_RS07765, C405_RS16280, C405_RS15775, C405_RS19375, C405_RS18390, C405_RS02095

Subsystem: Peptide metabolism